Glycerophospholipid metabolism in Escherichia coli KTE233 (part 2 of 2)
Subsystem of AGORA2 Escherichia coli KTE233, a genome-scale metabolic model of Escherichia coli KTE233, version 2.01. It holds 205 reactions and 67 genes.

104. isotetradecanoyl-glycerol-3-phosphate O-acyltransferase (G3PATI14), EC 2.3.1.15
   Glycerol 3-phosphate + H+ + fa1coa,Iso-C14:0 CoA Isotetradecanoyl-CoA => 1-isotetradecanoyl-sn-glycerol 3-phosphate (12-methyl-tridecanoyl, iso-C14) + CoA  (cytosol)
   Genes: (WP_001272796.1 or A191_RS12515) or (A191_RS17350 and A191_RS05275)

105. isotetradecanoyl-1-acylglycerol-3-phosphate O-acyltransferase (ACOAAGPATI14), EC 2.3.1.51
   1-isotetradecanoyl-sn-glycerol 3-phosphate (12-methyl-tridecanoyl, iso-C14) + fa1coa,Iso-C14:0 CoA Isotetradecanoyl-CoA => CoA + H+ + 1,2-diisotetradecanoyl-sn-glycerol 3-phosphate (12-methyl-tridecanoyl, iso-C14)  (cytosol)
   Genes: A191_RS17530 or WP_000965722.1

106. isotetradecanoyl-phosphatidate cytidylyltransferase (DASYNI14), EC 2.7.7.41
   CTP + H+ + 1,2-diisotetradecanoyl-sn-glycerol 3-phosphate (12-methyl-tridecanoyl, iso-C14) => CDP-1,2-diisotetradecanoylglycerol (12-methyl-tridecanoyl, iso-C14) + Diphosphate  (cytosol)
   Genes: A191_RS09690 or WP_000922446.1

107. isotetradecanoyl-CDPdiacylglycerolsn-glycerol-3-phosphate 3-phosphatidyltransferase (PGSAI14), EC 2.7.8.5
   CDP-1,2-diisotetradecanoylglycerol (12-methyl-tridecanoyl, iso-C14) + Glycerol 3-phosphate => CMP + H+ + Phosphatidylglycerophosphate (12-methyltridecanoyl, iso-C14)  (cytosol)
   Genes: A191_RS01205 or WP_001160187.1

108. isotetradecanoyl-Phosphatidylglycerophosphate phosphohydrolase (PGPPI14), EC 3.1.3.27
   H2O + Phosphatidylglycerophosphate (12-methyltridecanoyl, iso-C14) => Phosphatidylglycerol (12-methyltridecanoyl, iso-C14) + phosphate  (cytosol)
   Genes: (WP_001548244.1 or A191_RS08355) or (WP_001256540.1 or A191_RS04175)

109. isotetradecanoyl-CDPdiacylglycerol-serine O-phosphatidyltransferase (PSSAI14), EC 2.7.8.8
   CDP-1,2-diisotetradecanoylglycerol (12-methyl-tridecanoyl, iso-C14) + L-serine => CMP + H+ + Phosphatidylserine (12-methyl-tridecanoyl, iso-C14)  (cytosol)
   Genes: A191_RS19960

110. isotetradecanoyl-phosphatidylserine decarboxylase (PSDI14), EC 4.1.1.65
   H+ + Phosphatidylserine (12-methyl-tridecanoyl, iso-C14) => CO2 + Phosphatidylethanolamine (12-methyl-tridecanoyl, iso-C14)  (cytosol)
   Genes: A191_RS11630

111. isopentadecanoyl-glycerol-3-phosphate O-acyltransferase (G3PATI15), EC 2.3.1.15
   Glycerol 3-phosphate + H+ + fa3coa,Iso-C15:0 CoA Isopentadecanoyl-CoA => 1-isopentadecanoyl-sn-glycerol 3-phosphate (13-methyl-tetradecanoyl, iso-C15) + CoA  (cytosol)
   Genes: (WP_001272796.1 or A191_RS12515) or (A191_RS17350 and A191_RS05275)

112. isopentadecanoyl-1-acylglycerol-3-phosphate O-acyltransferase (ACOAAGPATI15), EC 2.3.1.51
   1-isopentadecanoyl-sn-glycerol 3-phosphate (13-methyl-tetradecanoyl, iso-C15) + fa3coa,Iso-C15:0 CoA Isopentadecanoyl-CoA => CoA + H+ + 1,2-diisopentadecanoyl-sn-glycerol 3-phosphate (13-methyl-tetradecanoyl, iso-C15)  (cytosol)
   Genes: WP_000965722.1 or A191_RS17530

113. isopentadecanoyl-phosphatidate cytidylyltransferase (DASYNI15), EC 2.7.7.41
   CTP + H+ + 1,2-diisopentadecanoyl-sn-glycerol 3-phosphate (13-methyl-tetradecanoyl, iso-C15) => CDP-1,2-diisopentadecanoylglycerol (13-methyl-tetradecanoyl, iso-C15) + Diphosphate  (cytosol)
   Genes: WP_000922446.1 or A191_RS09690

114. isopentadecanoyl-CDPdiacylglycerolsn-glycerol-3-phosphate 3-phosphatidyltransferase (PGSAI15), EC 2.7.8.5
   CDP-1,2-diisopentadecanoylglycerol (13-methyl-tetradecanoyl, iso-C15) + Glycerol 3-phosphate => CMP + H+ + Phosphatidylglycerophosphate (13-methyltetradecanoyl, iso-C15)  (cytosol)
   Genes: A191_RS01205 or WP_001160187.1

115. isopentadecanoyl-Phosphatidylglycerophosphate phosphohydrolase (PGPPI15), EC 3.1.3.27
   H2O + Phosphatidylglycerophosphate (13-methyltetradecanoyl, iso-C15) => Phosphatidylglycerol (13-methyltetradecanoyl, iso-C15) + phosphate  (cytosol)
   Genes: (A191_RS08355 or WP_001548244.1) or (WP_001256540.1 or A191_RS04175)

116. isopentadecanoyl-CDPdiacylglycerol-serine O-phosphatidyltransferase (PSSAI15), EC 2.7.8.8
   CDP-1,2-diisopentadecanoylglycerol (13-methyl-tetradecanoyl, iso-C15) + L-serine => CMP + H+ + Phosphatidylserine (13-methyl-tetradecanoyl, iso-C15)  (cytosol)
   Genes: A191_RS19960

117. isopentadecanoyl-phosphatidylserine decarboxylase (PSDI15), EC 4.1.1.65
   H+ + Phosphatidylserine (13-methyl-tetradecanoyl, iso-C15) => CO2 + Phosphatidylethanolamine (13-methyl-tetradecanoyl, iso-C15)  (cytosol)
   Genes: A191_RS11630

118. isohexadecanoyl-glycerol-3-phosphate O-acyltransferase (G3PATI16), EC 2.3.1.15
   Glycerol 3-phosphate + H+ + fa6coa,Iso-C16:0 CoA Isohexadecanoyl-CoA => 1-isohexadecanoyl-sn-glycerol 3-phosphate (14-methyl-pentadecanoyl, iso-C16) + CoA  (cytosol)
   Genes: (A191_RS12515 or WP_001272796.1) or (A191_RS05275 and A191_RS17350)

119. isohexadecanoyl-1-acylglycerol-3-phosphate O-acyltransferase (ACOAAGPATI16), EC 2.3.1.51
   1-isohexadecanoyl-sn-glycerol 3-phosphate (14-methyl-pentadecanoyl, iso-C16) + fa6coa,Iso-C16:0 CoA Isohexadecanoyl-CoA => CoA + H+ + 1,2-diisohexadecanoyl-sn-glycerol 3-phosphate (14-methyl-pentadecanoyl, iso-C16)  (cytosol)
   Genes: A191_RS17530 or WP_000965722.1

120. isohexadecanoyl-phosphatidate cytidylyltransferase (DASYNI16), EC 2.7.7.41
   CTP + H+ + 1,2-diisohexadecanoyl-sn-glycerol 3-phosphate (14-methyl-pentadecanoyl, iso-C16) => CDP-1,2-diisohexadecanoylglycerol (14-methyl-pentadecanoyl, iso-C16) + Diphosphate  (cytosol)
   Genes: WP_000922446.1 or A191_RS09690

121. isohexadecanoyl-CDPdiacylglycerolsn-glycerol-3-phosphate 3-phosphatidyltransferase (PGSAI16), EC 2.7.8.5
   CDP-1,2-diisohexadecanoylglycerol (14-methyl-pentadecanoyl, iso-C16) + Glycerol 3-phosphate => CMP + H+ + Phosphatidylglycerophosphate (14-methylpentadecanoyl, iso-C16)  (cytosol)
   Genes: WP_001160187.1 or A191_RS01205

122. isohexadecanoyl-Phosphatidylglycerophosphate phosphohydrolase (PGPPI16), EC 3.1.3.27
   H2O + Phosphatidylglycerophosphate (14-methylpentadecanoyl, iso-C16) => Phosphatidylglycerol (14-methylpentadecanoyl, iso-C16) + phosphate  (cytosol)
   Genes: (WP_001548244.1 or A191_RS08355) or (A191_RS04175 or WP_001256540.1)

123. isohexadecanoyl-CDPdiacylglycerol-serine O-phosphatidyltransferase (PSSAI16), EC 2.7.8.8
   CDP-1,2-diisohexadecanoylglycerol (14-methyl-pentadecanoyl, iso-C16) + L-serine => CMP + H+ + Phosphatidylserine (14-methyl-pentadecanoyl, iso-C16)  (cytosol)
   Genes: A191_RS19960

124. isohexadecanoyl-phosphatidylserine decarboxylase (PSDI16), EC 4.1.1.65
   H+ + Phosphatidylserine (14-methyl-pentadecanoyl, iso-C16) => CO2 + Phosphatidylethanolamine (14-methyl-pentadecanoyl, iso-C16)  (cytosol)
   Genes: A191_RS11630

125. isoheptadecanoyl-glycerol-3-phosphate O-acyltransferase (G3PATI17), EC 2.3.1.15
   Glycerol 3-phosphate + fa11coa, Iso-C17:0 CoA Isoheptadecanoyl-CoA => 1-isoheptadecanoyl-sn-glycerol 3-phosphate (15-methyl-hexadecanoyl, iso-C17) + CoA  (cytosol)
   Genes: (A191_RS12515 or WP_001272796.1) or (A191_RS17350 and A191_RS05275)

126. isoheptadecanoyl-1-acylglycerol-3-phosphate O-acyltransferase (ACOAAGPATI17), EC 2.3.1.51
   1-isoheptadecanoyl-sn-glycerol 3-phosphate (15-methyl-hexadecanoyl, iso-C17) + fa11coa, Iso-C17:0 CoA Isoheptadecanoyl-CoA => CoA + 1,2-diisoheptadecanoyl-sn-glycerol 3-phosphate (15-methyl-hexadecanoyl, iso-C17)  (cytosol)
   Genes: A191_RS17530 or WP_000965722.1

127. isoheptadecanoyl-phosphatidate cytidylyltransferase (DASYNI17), EC 2.7.7.41
   CTP + H+ + 1,2-diisoheptadecanoyl-sn-glycerol 3-phosphate (15-methyl-hexadecanoyl, iso-C17) => CDP-1,2-diisoheptadecanoylglycerol (15-methyl-hexadecanoyl, iso-C17) + Diphosphate  (cytosol)
   Genes: WP_000922446.1 or A191_RS09690

128. isoheptadecanoyl-CDPdiacylglycerolsn-glycerol-3-phosphate 3-phosphatidyltransferase (PGSAI17), EC 2.7.8.5
   CDP-1,2-diisoheptadecanoylglycerol (15-methyl-hexadecanoyl, iso-C17) + Glycerol 3-phosphate => CMP + H+ + Phosphatidylglycerophosphate (15-methyl-hexadecanoyl, iso-C17)  (cytosol)
   Genes: A191_RS01205 or WP_001160187.1

129. isoheptadecanoyl-Phosphatidylglycerophosphate phosphohydrolase (PGPPI17), EC 3.1.3.27
   H2O + Phosphatidylglycerophosphate (15-methyl-hexadecanoyl, iso-C17) => Phosphatidylglycerol (15-methyl-hexadecanoyl, iso-C17) + phosphate  (cytosol)
   Genes: (WP_001548244.1 or A191_RS08355) or (WP_001256540.1 or A191_RS04175)

130. isoheptadecanoyl-CDPdiacylglycerol-serine O-phosphatidyltransferase (PSSAI17), EC 2.7.8.8
   CDP-1,2-diisoheptadecanoylglycerol (15-methyl-hexadecanoyl, iso-C17) + L-serine => CMP + H+ + Phosphatidylserine (15-methyl-hexadecanoyl, iso-C17)  (cytosol)
   Genes: A191_RS19960

131. isoheptadecanoyl-phosphatidylserine decarboxylase (PSDI17), EC 4.1.1.65
   H+ + Phosphatidylserine (15-methyl-hexadecanoyl, iso-C17) => CO2 + Phosphatidylethanolamine (15-methyl-hexadecanoyl, iso-C17)  (cytosol)
   Genes: A191_RS11630

132. Glycerol-3-Phosphate Dehydrogenase (NAD) (G3PD1), EC 1.1.1.94
   Glycerol 3-phosphate + NAD+ <=> Dihydroxyacetone phosphate + H+ + NADH  (cytosol)
   Genes: A191_RS14655 or A191_RS14655

133. Alkaline Phosphatase (ALKP), EC 3.1.3.1
   Dihydroxyacetone phosphate + H2O => glycerone + phosphate  (cytosol)
   Genes: A191_RS08520 or WP_071592655.1

134. Acyl-CoA:glycerone-phosphate O-acyltransferase (GPOAT)
   Acyl coenzyme A + Dihydroxyacetone phosphate <=> 1-acylglycerone 3-phosphate(2-) + CoA + H+  (cytosol)
   Genes: A191_RS12590 or WP_001122789.1

135. glycerol-3-phosphate dehydrogenase (NADP) (G3PD2), EC 1.1.1.94
   Glycerol 3-phosphate + NADP+ => Dihydroxyacetone phosphate + H+ + NADPH  (cytosol)
   Genes: A191_RS14655 or A191_RS14655

136. glycerol-3-phosphate dehydrogenase (ubiquinone-8) (G3PD5), EC 1.1.99.5
   Glycerol 3-phosphate + Ubiquinone-8 => Dihydroxyacetone phosphate + Ubiquinol-8  (cytosol)
   Genes: WP_001547852.1

137. glycerol-3-phosphate dehydrogenase (menaquinone-8) (G3PD6), EC 1.1.99.5
   Glycerol 3-phosphate + Menaquinone 8 => Dihydroxyacetone phosphate + Menaquinol 8  (cytosol)
   Genes: A191_RS15450 or ((A191_RS21540 or WP_001547535.1) and (A191_RS21545 or WP_000857257.1))

138. glycerol-3-phosphate dehydrogenase (demethylmenaquinone-8) (G3PD7), EC 1.1.99.5
   2-Demethylmenaquinone 8 + Glycerol 3-phosphate => 2-Demethylmenaquinol 8 + Dihydroxyacetone phosphate  (cytosol)
   Genes: A191_RS15450 or ((A191_RS21545 or WP_000857257.1) and (A191_RS21540 or WP_001547535.1))

139. glycerol 3 phosphate dehydrogenase FAD irreversible (G3PD8i)
   FAD + Glycerol 3-phosphate => Dihydroxyacetone phosphate + FADH2  (cytosol)
   Genes: (WP_001547535.1 or A191_RS21540) or A191_RS15450 or (A191_RS21545 or WP_000857257.1) or WP_001547852.1

140. Glycerophosphodiester glycerophosphohydrolase (GPDGPH)
   Glycerophosphodiester + H2O <=> Glycerol 3-phosphate + H+ + alcohol  (cytosol)
   Genes: WP_001547534.1

141. Phosphatidylserine syntase (n-C14:0) (PSSA140), EC 2.7.8.8
   CDP-1,2-ditetradecanoylglycerol + L-serine => CMP + H+ + phosphatidylserine (ditetradecanoyl, n-C14:0)  (cytosol)
   Genes: A191_RS19960

142. Phosphatidylserine decarboxylase (n-C14:0) (PSD140), EC 4.1.1.65
   H+ + phosphatidylserine (ditetradecanoyl, n-C14:0) => CO2 + phosphatidylethanolamine (ditetradecanoyl, n-C14:0)  (cytosol)
   Genes: A191_RS11630

143. N-Acyl-L-amino-acid amidohydrolase (ALAAH)
   N-Acyl-L-amino acid + H2O <=> R total + H+ + L-2-Amino acid  (cytosol)
   Genes: WP_001277801.1

144. 6-carboxyhexanoate-CoA ligase (CHCOAL), EC 6.2.1.14
   ATP + CoA + Pimelate => AMP + Pimeloyl-CoA + Diphosphate  (cytosol)

145. diacylglycerol kinase (n-C12:0) (DAGK120), EC 2.7.1.107
   1,2-Diacyl-sn-glycerol (didodecanoyl, n-C12:0) + ATP => ADP + H+ + 1,2-didodecanoyl-sn-glycerol 3-phosphate  (cytosol)
   Genes: A191_RS12510 or WP_000002907.1

146. diacylglycerol kinase (n-C14:0) (DAGK140), EC 2.7.1.107
   1,2-Diacyl-sn-glycerol (ditetradecanoyl, n-C14:0) + ATP => ADP + H+ + 1,2-ditetradecanoyl-sn-glycerol 3-phosphate  (cytosol)
   Genes: WP_000002907.1 or A191_RS12510

147. diacylglycerol kinase (n-C14:1) (DAGK141), EC 2.7.1.107
   1,2-Diacyl-sn-glycerol (ditetradec-7-enoyl, n-C14:1) + ATP => ADP + H+ + 1,2-ditetradec-7-enoyl-sn-glycerol 3-phosphate  (cytosol)
   Genes: A191_RS12510 or WP_000002907.1

148. diacylglycerol kinase (n-C16:0) (DAGK160), EC 2.7.1.107
   1,2-Diacyl-sn-glycerol (dihexadecanoyl, n-C16:0) + ATP => ADP + H+ + 1,2-dihexadecanoyl-sn-glycerol 3-phosphate  (cytosol)
   Genes: A191_RS12510 or WP_000002907.1

149. diacylglycerol kinase (n-C16:1) (DAGK161), EC 2.7.1.107
   1,2-Diacyl-sn-glycerol (dihexadec-9-enoyl, n-C16:1) + ATP => ADP + H+ + 1,2-dihexadec-9-enoyl-sn-glycerol 3-phosphate  (cytosol)
   Genes: A191_RS12510 or WP_000002907.1

150. diacylglycerol kinase (n-C18:0) (DAGK180), EC 2.7.1.107
   1,2-Diacyl-sn-glycerol (dioctadecanoyl, n-C18:0) + ATP => ADP + H+ + 1,2-dioctadecanoyl-sn-glycerol 3-phosphate  (cytosol)
   Genes: A191_RS12510 or WP_000002907.1

151. diacylglycerol kinase (n-C18:1) (DAGK181), EC 2.7.1.107
   1,2-Diacyl-sn-glycerol (dioctadec-11-enoyl, n-C18:1) + ATP => ADP + H+ + 1,2-dioctadec-11-enoyl-sn-glycerol 3-phosphate  (cytosol)
   Genes: WP_000002907.1 or A191_RS12510

152. Ethanolamine-Phosphate Cytidylyltransferase (EPCTX), EC 2.7.7.14
   (2-Aminoethyl)phosphonate + CTP + H+ => CMP-2-aminoethylphosphonate + Diphosphate  (cytosol)
   Genes: A191_RS07450

153. Glycerol 1,2-cyclic phosphate 2-glycerophosphohydrolase (GCPGPH)
   Glycerol 1,2-cyclic phosphate + H2O <=> DL-Glyceryl 1-phosphate  (cytosol)
   Genes: WP_001547534.1

154. Glycerophosphodiester Phosphodiesterase (Glycerophosphocholine) (GPDDA1), EC 3.1.4.2, 3.1.4.46
   sn-Glycero-3-phosphocholine + H2O => Choline + Glycerol 3-phosphate + H+  (cytosol)
   Genes: (WP_000073590.1 or A191_RS15345) or A191_RS21555 or WP_001547534.1

155. Choline dehydrogenase (NADP) (CHOLDH)
   Choline + NADP+ <=> betaine aldehyde + H+ + NADPH  (cytosol)
   Genes: WP_001058802.1 or A191_RS11085 or A191_RS03440 or A191_RS08755 or A191_RS04665 or WP_000855625.1

156. Phosphatidylcholine:Sterol O-Acyltransferase (HMR_0634), EC 2.3.1.43
   cholesterol + Phosphatidylcholine => lysophosphatidylcholine + cholesterol ester  (cytosol)
   Genes: A191_RS06825 or WP_001548324.1

157. Lysolecithin 2,3-acylmutase (LPCHOL23AM)
   2-Acyl-Sn-Glycero-3-Phosphocholine <=> lysophosphatidylcholine  (cytosol)
   Genes: WP_000071133.1 or A191_RS16770

158. anteisoheptadecanoyl-Diacylglycerol kinase (IAHDGK), EC 2.7.1.107
   1,2-Dianteisoheptadecanoyl-sn-glycerol + ATP => ADP + H+ + 1,2-dianteisoheptadecanoyl-sn-glycerol 3-phosphate (14-methyl-hexadecanoyl, anteiso-C17)  (cytosol)
   Genes: WP_000002907.1 or A191_RS12510

159. anteisopentadecanoyl-Diacylglycerol kinase (IAPDGK), EC 2.7.1.107
   1,2-Dianteisopentadecanoyl-sn-glycerol + ATP => ADP + H+ + 1,2-dianteisopentadecanoyl-sn-glycerol 3-phosphate (12-methyl-tetradecanoyl, anteiso-C15)  (cytosol)
   Genes: A191_RS12510 or WP_000002907.1

160. isoheptadecanoyl-Diacylglycerol kinase (IHDGK), EC 2.7.1.107
   1,2-Diisoheptadecanoyl-sn-glycerol + ATP => ADP + H+ + 1,2-diisoheptadecanoyl-sn-glycerol 3-phosphate (15-methyl-hexadecanoyl, iso-C17)  (cytosol)
   Genes: WP_000002907.1 or A191_RS12510

161. isohexadecanoyl-Diacylglycerol kinase (IHXDGK), EC 2.7.1.107
   1,2-Diisohexadecanoyl-sn-glycerol + ATP => ADP + H+ + 1,2-diisohexadecanoyl-sn-glycerol 3-phosphate (14-methyl-pentadecanoyl, iso-C16)  (cytosol)
   Genes: WP_000002907.1 or A191_RS12510

162. isopentadecanoyl-Diacylglycerol kinase (IPDGK), EC 2.7.1.107
   1,2-Diisopentadecanoyl-sn-glycerol + ATP => ADP + H+ + 1,2-diisopentadecanoyl-sn-glycerol 3-phosphate (13-methyl-tetradecanoyl, iso-C15)  (cytosol)
   Genes: A191_RS12510 or WP_000002907.1

163. isotetradecanoyl-Diacylglycerol kinase (ITDGK), EC 2.7.1.107
   1,2-Diisotetradecanoyl-sn-glycerol + ATP => ADP + H+ + 1,2-diisotetradecanoyl-sn-glycerol 3-phosphate (12-methyl-tridecanoyl, iso-C14)  (cytosol)
   Genes: A191_RS12510 or WP_000002907.1

164. Lysophospholipase L1 (2-acylglycerophosphoethanolamine, n-C12:0) (LPLIPAL1E120), EC 3.1.1.5
   1-Acyl-sn-glycero-3-phosphoethanolamine (n-C12:0) + H2O => laurate + sn-Glycero-3-phosphoethanolamine + H+  (cytosol)
   Genes: WP_000487654.1 or A191_RS13510

165. Glycerophosphodiester phosphodiesterase (Glycerophosphoethanolamine) (GPDDA2), EC 3.1.4.46
   sn-Glycero-3-phosphoethanolamine + H2O => Ethanolamine + Glycerol 3-phosphate + H+  (cytosol)
   Genes: (WP_000073590.1 or A191_RS15345) or A191_RS21555 or WP_001547534.1

166. Lysophospholipase L1 (2-acylglycerophosphoethanolamine, n-C14:0) (LPLIPAL1E140), EC 3.1.1.5
   1-Acyl-sn-glycero-3-phosphoethanolamine (n-C14:0) + H2O => sn-Glycero-3-phosphoethanolamine + H+ + tetradecanoate (n-C14:0)  (cytosol)
   Genes: WP_000487654.1 or A191_RS13510

167. Lysophospholipase L1 (2-acylglycerophosphoethanolamine, n-C14:1) (LPLIPAL1E141), EC 3.1.1.5
   1-Acyl-sn-glycero-3-phosphoethanolamine (n-C14:1) + H2O => sn-Glycero-3-phosphoethanolamine + H+ + tetradecenoate (n-C14:1)  (cytosol)
   Genes: A191_RS13510 or WP_000487654.1

168. Lysophospholipase L1 (2-acylglycerophosphoethanolamine, n-C16:0) (LPLIPAL1E160), EC 3.1.1.5
   1-Acyl-sn-glycero-3-phosphoethanolamine (n-C16:0) + H2O => sn-Glycero-3-phosphoethanolamine + H+ + Hexadecanoate (n-C16:0)  (cytosol)
   Genes: WP_000487654.1 or A191_RS13510

169. Lysophospholipase L1 (2-acylglycerophosphoethanolamine, n-C16:1) (LPLIPAL1E161), EC 3.1.1.5
   1-Acyl-sn-glycero-3-phosphoethanolamine (n-C16:1) + H2O => sn-Glycero-3-phosphoethanolamine + H+ + Hexadecenoate (n-C16:1)  (cytosol)
   Genes: WP_000487654.1 or A191_RS13510

170. Lysophospholipase L1 (2-acylglycerophosphoethanolamine, n-C18:0) (LPLIPAL1E180), EC 3.1.1.5
   1-Acyl-sn-glycero-3-phosphoethanolamine (n-C18:0) + H2O => sn-Glycero-3-phosphoethanolamine + H+ + octadecanoate (n-C18:0)  (cytosol)
   Genes: WP_000487654.1 or A191_RS13510

171. Lysophospholipase L1 (2-acylglycerophosphoethanolamine, n-C18:1) (LPLIPAL1E181), EC 3.1.1.5
   1-Acyl-sn-glycero-3-phosphoethanolamine (n-C18:1) + H2O => sn-Glycero-3-phosphoethanolamine + H+ + octadecenoate (n-C18:1)  (cytosol)
   Genes: WP_000487654.1 or A191_RS13510

172. Lysophospholipase L1 (2-acylglycerophosphoglycerol, n-C12:0) (LPLIPAL1G120), EC 3.1.1.5
   1-Acyl-sn-glycero-3-phosphoglycerol (n-C12:0) + H2O => laurate + Glycerophosphoglycerol + H+  (cytosol)
   Genes: WP_000487654.1 or A191_RS13510

173. Glycerophosphodiester phosphodiesterase (Glycerophosphoglycerol) (GPDDA4), EC 3.1.4.46
   Glycerophosphoglycerol + H2O => Glycerol 3-phosphate + Glycerol + H+  (cytosol)
   Genes: (WP_000073590.1 or A191_RS15345) or A191_RS21555

174. Lysophospholipase L1 (2-acylglycerophosphoglycerol, n-C14:0) (LPLIPAL1G140), EC 3.1.1.5
   1-Acyl-sn-glycero-3-phosphoglycerol (n-C14:0) + H2O => Glycerophosphoglycerol + H+ + tetradecanoate (n-C14:0)  (cytosol)
   Genes: A191_RS13510 or WP_000487654.1

175. Lysophospholipase L1 (2-acylglycerophosphoglycerol, n-C14:1) (LPLIPAL1G141), EC 3.1.1.5
   1-Acyl-sn-glycero-3-phosphoglycerol (n-C14:1) + H2O => Glycerophosphoglycerol + H+ + tetradecenoate (n-C14:1)  (cytosol)
   Genes: WP_000487654.1 or A191_RS13510

176. Lysophospholipase L1 (2-acylglycerophosphoglycerol, n-C16:0) (LPLIPAL1G160), EC 3.1.1.5
   1-Acyl-sn-glycero-3-phosphoglycerol (n-C16:0) + H2O => Glycerophosphoglycerol + H+ + Hexadecanoate (n-C16:0)  (cytosol)
   Genes: A191_RS13510 or WP_000487654.1

177. Lysophospholipase L1 (2-acylglycerophosphoglycerol, n-C16:1) (LPLIPAL1G161), EC 3.1.1.5
   1-Acyl-sn-glycero-3-phosphoglycerol (n-C16:1) + H2O => Glycerophosphoglycerol + H+ + Hexadecenoate (n-C16:1)  (cytosol)
   Genes: WP_000487654.1 or A191_RS13510

178. Lysophospholipase L1 (2-acylglycerophosphoglycerol, n-C18:0) (LPLIPAL1G180), EC 3.1.1.5
   1-Acyl-sn-glycero-3-phosphoglycerol (n-C18:0) + H2O => Glycerophosphoglycerol + H+ + octadecanoate (n-C18:0)  (cytosol)
   Genes: WP_000487654.1 or A191_RS13510

179. Lysophospholipase L1 (2-acylglycerophosphoglycerol, n-C18:1) (LPLIPAL1G181), EC 3.1.1.5
   1-Acyl-sn-glycero-3-phosphoglycerol (n-C18:1) + H2O => Glycerophosphoglycerol + H+ + octadecenoate (n-C18:1)  (cytosol)
   Genes: A191_RS13510 or WP_000487654.1

180. Lysophospholipase L2 (2-acylglycerophosphotidate, n-C12:0) (LPLIPAL2A120), EC 3.1.1.5
   2-dodecanoyl-sn-glycerol 3-phosphate + H2O => laurate + Glycerol 3-phosphate + 2 H+  (cytosol)
   Genes: WP_000487654.1 or A191_RS13510

181. Lysophospholipase L2 (2-acylglycerophosphotidate, n-C14:0) (LPLIPAL2A140), EC 3.1.1.5
   2-tetradecanoyl-sn-glycerol 3-phosphate + H2O => Glycerol 3-phosphate + 2 H+ + tetradecanoate (n-C14:0)  (cytosol)
   Genes: WP_000487654.1 or A191_RS13510

182. Lysophospholipase L2 (2-acylglycerophosphotidate, n-C14:1) (LPLIPAL2A141), EC 3.1.1.5
   2-tetradec-7-enoyl-sn-glycerol 3-phosphate + H2O => Glycerol 3-phosphate + 2 H+ + tetradecenoate (n-C14:1)  (cytosol)
   Genes: WP_000487654.1 or A191_RS13510

183. Lysophospholipase L2 (2-acylglycerophosphotidate, n-C16:0) (LPLIPAL2A160), EC 3.1.1.5
   2-hexadecanoyl-sn-glycerol 3-phosphate + H2O => Glycerol 3-phosphate + 2 H+ + Hexadecanoate (n-C16:0)  (cytosol)
   Genes: WP_000487654.1 or A191_RS13510

184. Lysophospholipase L2 (2-acylglycerophosphotidate, n-C16:1) (LPLIPAL2A161), EC 3.1.1.5
   2-hexadec-9-enoyl-sn-glycerol 3-phosphate + H2O => Glycerol 3-phosphate + 2 H+ + Hexadecenoate (n-C16:1)  (cytosol)
   Genes: A191_RS13510 or WP_000487654.1

185. Lysophospholipase L2 (2-acylglycerophosphotidate, n-C18:0) (LPLIPAL2A180), EC 3.1.1.5
   2-octadecanoyl-sn-glycerol 3-phosphate + H2O => Glycerol 3-phosphate + 2 H+ + octadecanoate (n-C18:0)  (cytosol)
   Genes: A191_RS13510 or WP_000487654.1

186. Lysophospholipase L2 (2-acylglycerophosphotidate, n-C18:1) (LPLIPAL2A181), EC 3.1.1.5
   2-octadec-11-enoyl-sn-glycerol 3-phosphate + H2O => Glycerol 3-phosphate + 2 H+ + octadecenoate (n-C18:1)  (cytosol)
   Genes: WP_000487654.1 or A191_RS13510

187. Lysophospholipase L2 (2-acylglycerophosphoethanolamine, n-C12:0) (LPLIPAL2E120), EC 3.1.1.5
   2-Acyl-sn-glycero-3-phosphoethanolamine (n-C12:0) + H2O => laurate + sn-Glycero-3-phosphoethanolamine + H+  (cytosol)
   Genes: A191_RS13510 or WP_000487654.1

188. Lysophospholipase L2 (2-acylglycerophosphoethanolamine, n-C14:0) (LPLIPAL2E140), EC 3.1.1.5
   2-Acyl-sn-glycero-3-phosphoethanolamine (n-C14:0) + H2O => sn-Glycero-3-phosphoethanolamine + H+ + tetradecanoate (n-C14:0)  (cytosol)
   Genes: WP_000487654.1 or A191_RS13510

189. Lysophospholipase L2 (2-acylglycerophosphoethanolamine, n-C14:1) (LPLIPAL2E141), EC 3.1.1.5
   2-Acyl-sn-glycero-3-phosphoethanolamine (n-C14:1) + H2O => sn-Glycero-3-phosphoethanolamine + H+ + tetradecenoate (n-C14:1)  (cytosol)
   Genes: WP_000487654.1 or A191_RS13510

190. Lysophospholipase L2 (2-acylglycerophosphoethanolamine, n-C16:0) (LPLIPAL2E160), EC 3.1.1.5
   2-Acyl-sn-glycero-3-phosphoethanolamine (n-C16:0) + H2O => sn-Glycero-3-phosphoethanolamine + H+ + Hexadecanoate (n-C16:0)  (cytosol)
   Genes: WP_000487654.1 or A191_RS13510

191. Lysophospholipase L2 (2-acylglycerophosphoethanolamine, n-C16:1) (LPLIPAL2E161), EC 3.1.1.5
   2-Acyl-sn-glycero-3-phosphoethanolamine (n-C16:1) + H2O => sn-Glycero-3-phosphoethanolamine + H+ + Hexadecenoate (n-C16:1)  (cytosol)
   Genes: A191_RS13510 or WP_000487654.1

192. Lysophospholipase L2 (2-acylglycerophosphoethanolamine, n-C18:0) (LPLIPAL2E180), EC 3.1.1.5
   2-Acyl-sn-glycero-3-phosphoethanolamine (n-C18:0) + H2O => sn-Glycero-3-phosphoethanolamine + H+ + octadecanoate (n-C18:0)  (cytosol)
   Genes: WP_000487654.1 or A191_RS13510

193. Lysophospholipase L2 (2-acylglycerophosphoethanolamine, n-C18:1) (LPLIPAL2E181), EC 3.1.1.5
   2-Acyl-sn-glycero-3-phosphoethanolamine (n-C18:1) + H2O => sn-Glycero-3-phosphoethanolamine + H+ + octadecenoate (n-C18:1)  (cytosol)
   Genes: WP_000487654.1 or A191_RS13510

194. Lysophospholipase L2 (2-acylglycerophosphoglycerol, n-C12:0) (LPLIPAL2G120), EC 3.1.1.5
   2-Acyl-sn-glycero-3-phosphoglycerol (n-C12:0) + H2O => laurate + Glycerophosphoglycerol + H+  (cytosol)
   Genes: WP_000487654.1 or A191_RS13510

195. Lysophospholipase L2 (2-acylglycerophosphoglycerol, n-C14:0) (LPLIPAL2G140), EC 3.1.1.5
   2-Acyl-sn-glycero-3-phosphoglycerol (n-C14:0) + H2O => Glycerophosphoglycerol + H+ + tetradecanoate (n-C14:0)  (cytosol)
   Genes: WP_000487654.1 or A191_RS13510

196. Lysophospholipase L2 (2-acylglycerophosphoglycerol, n-C14:1) (LPLIPAL2G141), EC 3.1.1.5
   2-Acyl-sn-glycero-3-phosphoglycerol (n-C14:1) + H2O => Glycerophosphoglycerol + H+ + tetradecenoate (n-C14:1)  (cytosol)
   Genes: A191_RS13510 or WP_000487654.1

197. Lysophospholipase L2 (2-acylglycerophosphoglycerol, n-C16:0) (LPLIPAL2G160), EC 3.1.1.5
   2-Acyl-sn-glycero-3-phosphoglycerol (n-C16:0) + H2O => Glycerophosphoglycerol + H+ + Hexadecanoate (n-C16:0)  (cytosol)
   Genes: A191_RS13510 or WP_000487654.1

198. Lysophospholipase L2 (2-acylglycerophosphoglycerol, n-C16:1) (LPLIPAL2G161), EC 3.1.1.5
   2-Acyl-sn-glycero-3-phosphoglycerol (n-C16:1) + H2O => Glycerophosphoglycerol + H+ + Hexadecenoate (n-C16:1)  (cytosol)
   Genes: A191_RS13510 or WP_000487654.1

199. Lysophospholipase L2 (2-acylglycerophosphoglycerol, n-C18:0) (LPLIPAL2G180), EC 3.1.1.5
   2-Acyl-sn-glycero-3-phosphoglycerol (n-C18:0) + H2O => Glycerophosphoglycerol + H+ + octadecanoate (n-C18:0)  (cytosol)
   Genes: WP_000487654.1 or A191_RS13510

200. Lysophospholipase L2 (2-acylglycerophosphoglycerol, n-C18:1) (LPLIPAL2G181), EC 3.1.1.5
   2-Acyl-sn-glycero-3-phosphoglycerol (n-C18:1) + H2O => Glycerophosphoglycerol + H+ + octadecenoate (n-C18:1)  (cytosol)
   Genes: WP_000487654.1 or A191_RS13510

201. Serine-phosphoethanolamine ethanolaminephosphohydrolase (SERPEAPH)
   H2O + Serine phosphoethanolamine <=> O-phosphonatoethanaminium(1-) + H+ + L-serine  (cytosol)
   Genes: A191_RS17450

202. Phosphoethanolamine Cytidyltransferase (PETHCT), EC 2.7.7.14
   CTP + O-phosphonatoethanaminium(1-) + H+ => CDP-ethanolamine(1-) + Diphosphate  (cytosol)
   Genes: A191_RS07450

203. Alkyl Acylglycerol Phosphoethanolamine Transferase (AGLPET)
   1-alkyl 2-acylglycerol + CDP-ethanolamine(1-) + H+ => 1-alkyl 2-acylglycerol 3-phosphoethanolamine + CMP + H2O  (cytosol)
   Genes: WP_000964131.1 or A191_RS10115

204. S-Adenosyl-L-Methionine:Ethanolamine-Phosphate N-Methyltransferase (r0480), EC 2.1.1.103
   S-Adenosyl-L-methionine + O-phosphonatoethanaminium(1-) <=> N-methylethanolaminium phosphate(1-) + S-Adenosyl-L-homocysteine + H+  (cytosol)
   Genes: WP_000139046.1

205. CTP:N-methylethanolamine-phosphate cytidylyltransferase (MEAPCT)
   N-methylethanolaminium phosphate(1-) + CTP + H+ <=> CDP-N-methylethanolamine + Diphosphate  (cytosol)
   Genes: WP_000246138.1 or A191_RS19050